Cysteine and methionine metabolism in Campylobacter jejuni subsp. jejuni
Subsystem of Campylobacter jejuni subsp. jejuni CF93-6 (ModelSEED/ProjectNotebooks), a genome-scale metabolic model of Campylobacter jejuni subsp. jejuni. It holds 11 reactions and 9 genes.
The model file names no subsystems; reactions are grouped by the subsystem or pathway that their identifiers have in BiGG, VMH, KEGG or MetaCyc, so a group may be only a fragment of its pathway.

1. L-Cysteine L-homocysteine-lyase (deaminating) (rxn00566), EC 4.1.99.1, 4.4.1.1, 4.4.1.28
   L-Cysteine + H2O → Pyruvate + NH3 + H2S  (cytosol)
   Genes: peg_332 or peg_383

2. O-Acetyl-L-homoserine acetate-lyase (adding methanethiol) (rxn00952), EC 2.5.1.49, 4.2.99.10
   O-Acetyl-L-homoserine + H2S → Acetate + Homocysteine + H+  (cytosol)
   Genes: peg_991

3. O-Acetyl-L-homoserine acetate-lyase (adding methanethiol) (rxn06078)
   O-Acetyl-L-homoserine + trdrd + H2S2O3 ⇌ trdox + Acetate + Sulfite + Homocysteine  (cytosol)
   Genes: peg_991

4. 5-Methyltetrahydropteroyltri-L-glutamate:L-homocysteine (rxn03052), EC 2.1.1.14
   5-Methyltetrahydropteroyltri-L-glutamate + Homocysteine ⇌ L-Methionine + Tetrahydropteroyltri-L-glutamate  (cytosol)
   Genes: peg_17

5. L-methionine:oxidized-thioredoxin S-oxidoreductase (rxn06077), EC 1.8.4.13, 1.8.4.14
   L-Methionine + trdox + H2O ⇌ trdrd + L-Methionine S-oxide  (cytosol)
   Genes: peg_241

6. ATP:L-methione S-adenosyltransferase (rxn00126), EC 2.5.1.6
   L-Methionine + H2O + ATP → S-Adenosyl-L-methionine + Phosphate + PPi  (cytosol)
   Genes: peg_119

7. 5-Methyltetrahydrofolate:L-homocysteine S-methyltransferase (rxn00693), EC 2.1.1.13
   5-Methyltetrahydrofolate + Homocysteine ⇌ L-Methionine + Tetrahydrofolate  (cytosol)
   Genes: GAP

8. O-Succinyl-L-homoserine succinate-lyase (adding cysteine) (rxn05957), EC 2.5.1.-, 2.5.1.48
   O-Succinyl-L-homoserine + H2S ⇌ Succinate + Homocysteine + H+  (cytosol)
   Genes: peg_991

9. serine O-acetyltransferase (rxn00423), EC 2.3.1.30
   L-Serine + Acetyl-CoA → O-Acetyl-L-serine + CoA  (cytosol)
   Genes: peg_963

10. Succinyl-CoA:L-homoserine O-succinyltransferase (rxn01304), EC 2.3.1.46
   Succinyl-CoA + L-Homoserine → O-Succinyl-L-homoserine + CoA  (cytosol)
   Genes: peg_990

11. O-Succinyl-L-homoserine succinate-lyase (adding cysteine) (rxn00740), EC 2.5.1.48, 4.3.1.-
   O-Succinyl-L-homoserine + H2O → NH3 + Succinate + 2-Oxobutyrate + H+  (cytosol)
   Genes: GAP